A KEGG organism pathway
Organism: Nipponia nippon (crested ibis) (Eukaryotes > Animals > Birds > other Neoaves) (part 1 of 13)
The steps and any description are KEGG's general ones. This genome's genes are matched to them by orthology.

[Reaction sequence 1]
Step 1: Acetyl-[acyl-carrier protein] + Malonyl-[acyl-carrier protein] <=> Acetoacetyl-[acp]. Acetyl-[acyl-carrier protein] + Malonyl-[acyl-carrier protein] <=> Acetoacetyl-[acp] + CO2 + Acyl-carrier protein (R04355, EC 2.3.1.179, 2.3.1.85). Catalysed by fatty acid synthase, animal type: FASN (104014322); 3-oxoacyl-[acyl-carrier-protein] synthase II: OXSM (104013891).
Step 2: Acetoacetyl-[acp] <=> (3R)-3-Hydroxybutanoyl-[acyl-carrier protein]. (3R)-3-Hydroxybutanoyl-[acyl-carrier protein] + NADP+ <=> Acetoacetyl-[acp] + NADPH + H+ (R04533, EC 2.3.1.85, 1.1.1.-). Catalysed by fatty acid synthase, animal type: FASN; carbonyl reductase 4 / 3-oxoacyl-[acyl-carrier protein] reductase beta subunit: CBR4 (104021262).
Step 3: (3R)-3-Hydroxybutanoyl-[acyl-carrier protein] <=> But-2-enoyl-[acyl-carrier protein]. (3R)-3-Hydroxybutanoyl-[acyl-carrier protein] <=> But-2-enoyl-[acyl-carrier protein] + H2O (R04428, EC 2.3.1.85, 4.2.1.-). Catalysed by fatty acid synthase, animal type: FASN; 3-hydroxyacyl-thioester dehydratase, animal type: HTD2 (104016989).
Step 4: But-2-enoyl-[acyl-carrier protein] <=> Butyryl-[acp]. Butyryl-[acp] + NADP+ <=> But-2-enoyl-[acyl-carrier protein] + NADPH + H+ (R04430, EC 2.3.1.85, 1.3.1.-). Catalysed by fatty acid synthase, animal type: FASN; mitochondrial enoyl-[acyl-carrier protein] reductase / trans-2-enoyl-CoA reductase: MECR (104017818).
Step 5: Butyryl-[acp] + Malonyl-[acyl-carrier protein] <=> 3-Oxohexanoyl-[acp]. Butyryl-[acp] + Malonyl-[acyl-carrier protein] <=> 3-Oxohexanoyl-[acp] + CO2 + Acyl-carrier protein (R04952, EC 2.3.1.179, 2.3.1.85). Catalysed by fatty acid synthase, animal type: FASN; 3-oxoacyl-[acyl-carrier-protein] synthase II: OXSM.
Step 6: 3-Oxohexanoyl-[acp] <=> (3R)-3-Hydroxyhexanoyl-[acyl-carrier protein]. (3R)-3-Hydroxyhexanoyl-[acyl-carrier protein] + NADP+ <=> 3-Oxohexanoyl-[acp] + NADPH + H+ (R04953, EC 2.3.1.85, 1.1.1.-). Catalysed by fatty acid synthase, animal type: FASN; carbonyl reductase 4 / 3-oxoacyl-[acyl-carrier protein] reductase beta subunit: CBR4.
Step 7: (3R)-3-Hydroxyhexanoyl-[acyl-carrier protein] <=> trans-Hex-2-enoyl-[acp]. (3R)-3-Hydroxyhexanoyl-[acyl-carrier protein] <=> trans-Hex-2-enoyl-[acp] + H2O (R04954, EC 2.3.1.85, 4.2.1.-). Catalysed by fatty acid synthase, animal type: FASN; 3-hydroxyacyl-thioester dehydratase, animal type: HTD2.
Step 8: trans-Hex-2-enoyl-[acp] <=> Hexanoyl-[acp]. Hexanoyl-[acp] + NADP+ <=> trans-Hex-2-enoyl-[acp] + NADPH + H+ (R04956, EC 2.3.1.85, 1.3.1.-). Catalysed by fatty acid synthase, animal type: FASN; mitochondrial enoyl-[acyl-carrier protein] reductase / trans-2-enoyl-CoA reductase: MECR.
Step 9: Hexanoyl-[acp] + Malonyl-[acyl-carrier protein] <=> 3-Oxooctanoyl-[acp]. Hexanoyl-[acp] + Malonyl-[acyl-carrier protein] <=> 3-Oxooctanoyl-[acp] + CO2 + Acyl-carrier protein (R04957, EC 2.3.1.179, 2.3.1.85). Catalysed by fatty acid synthase, animal type: FASN; 3-oxoacyl-[acyl-carrier-protein] synthase II: OXSM.
Step 10: 3-Oxooctanoyl-[acp] <=> (3R)-3-Hydroxyoctanoyl-[acyl-carrier protein]. (3R)-3-Hydroxyoctanoyl-[acyl-carrier protein] + NADP+ <=> 3-Oxooctanoyl-[acp] + NADPH + H+ (R04536, EC 2.3.1.85, 1.1.1.-). Catalysed by fatty acid synthase, animal type: FASN; carbonyl reductase 4 / 3-oxoacyl-[acyl-carrier protein] reductase beta subunit: CBR4.
Step 11: (3R)-3-Hydroxyoctanoyl-[acyl-carrier protein] <=> trans-Oct-2-enoyl-[acp]. (3R)-3-Hydroxyoctanoyl-[acyl-carrier protein] <=> trans-Oct-2-enoyl-[acp] + H2O (R04537, EC 2.3.1.85, 4.2.1.-). Catalysed by fatty acid synthase, animal type: FASN; 3-hydroxyacyl-thioester dehydratase, animal type: HTD2.
Step 12: trans-Oct-2-enoyl-[acp] <=> Octanoyl-[acp]. Octanoyl-[acp] + NADP+ <=> trans-Oct-2-enoyl-[acp] + NADPH + H+ (R04959, EC 2.3.1.85, 1.3.1.-). Catalysed by fatty acid synthase, animal type: FASN; mitochondrial enoyl-[acyl-carrier protein] reductase / trans-2-enoyl-CoA reductase: MECR.
Step 13: Octanoyl-[acp] + Malonyl-[acyl-carrier protein] <=> 3-Oxodecanoyl-[acp]. Octanoyl-[acp] + Malonyl-[acyl-carrier protein] <=> 3-Oxodecanoyl-[acp] + CO2 + Acyl-carrier protein (R04960, EC 2.3.1.179, 2.3.1.85). Catalysed by fatty acid synthase, animal type: FASN; 3-oxoacyl-[acyl-carrier-protein] synthase II: OXSM.
Step 14: 3-Oxodecanoyl-[acp] <=> (3R)-3-Hydroxydecanoyl-[acyl-carrier protein]. (3R)-3-Hydroxydecanoyl-[acyl-carrier protein] + NADP+ <=> 3-Oxodecanoyl-[acp] + NADPH (R04534, EC 2.3.1.85, 1.1.1.-). Catalysed by fatty acid synthase, animal type: FASN; carbonyl reductase 4 / 3-oxoacyl-[acyl-carrier protein] reductase beta subunit: CBR4.
Step 15: (3R)-3-Hydroxydecanoyl-[acyl-carrier protein] <=> trans-Dec-2-enoyl-[acp]. (3R)-3-Hydroxydecanoyl-[acyl-carrier protein] <=> trans-Dec-2-enoyl-[acp] + H2O (R04535, EC 2.3.1.85, 4.2.1.-). Catalysed by fatty acid synthase, animal type: FASN; 3-hydroxyacyl-thioester dehydratase, animal type: HTD2.
Step 16: trans-Dec-2-enoyl-[acp] <=> Decanoyl-[acp]. Decanoyl-[acp] + NADP+ <=> trans-Dec-2-enoyl-[acp] + NADPH + H+ (R04962, EC 2.3.1.85, 1.3.1.-). Catalysed by fatty acid synthase, animal type: FASN; mitochondrial enoyl-[acyl-carrier protein] reductase / trans-2-enoyl-CoA reductase: MECR.
Step 17: Decanoyl-[acp] + Malonyl-[acyl-carrier protein] <=> 3-Oxododecanoyl-[acp]. Decanoyl-[acp] + Malonyl-[acyl-carrier protein] <=> 3-Oxododecanoyl-[acp] + CO2 + Acyl-carrier protein (R04963, EC 2.3.1.179, 2.3.1.85). Catalysed by fatty acid synthase, animal type: FASN; 3-oxoacyl-[acyl-carrier-protein] synthase II: OXSM.
Step 18: 3-Oxododecanoyl-[acp] <=> (3R)-3-Hydroxydodecanoyl-[acyl-carrier protein]. (3R)-3-Hydroxydodecanoyl-[acyl-carrier protein] + NADP+ <=> 3-Oxododecanoyl-[acp] + NADPH + H+ (R04964, EC 2.3.1.85, 1.1.1.-). Catalysed by fatty acid synthase, animal type: FASN; carbonyl reductase 4 / 3-oxoacyl-[acyl-carrier protein] reductase beta subunit: CBR4.
Step 19: (3R)-3-Hydroxydodecanoyl-[acyl-carrier protein] <=> trans-Dodec-2-enoyl-[acp]. (3R)-3-Hydroxydodecanoyl-[acyl-carrier protein] <=> trans-Dodec-2-enoyl-[acp] + H2O (R04965, EC 2.3.1.85, 4.2.1.-). Catalysed by fatty acid synthase, animal type: FASN; 3-hydroxyacyl-thioester dehydratase, animal type: HTD2.
Step 20: trans-Dodec-2-enoyl-[acp] <=> Dodecanoyl-[acyl-carrier protein]. Dodecanoyl-[acyl-carrier protein] + NADP+ <=> trans-Dodec-2-enoyl-[acp] + NADPH + H+ (R04725, EC 2.3.1.85, 1.3.1.-). Catalysed by fatty acid synthase, animal type: FASN; mitochondrial enoyl-[acyl-carrier protein] reductase / trans-2-enoyl-CoA reductase: MECR.
Step 21: Dodecanoyl-[acyl-carrier protein] + Malonyl-[acyl-carrier protein] <=> 3-Oxotetradecanoyl-[acp]. Dodecanoyl-[acyl-carrier protein] + Malonyl-[acyl-carrier protein] <=> 3-Oxotetradecanoyl-[acp] + CO2 + Acyl-carrier protein (R04726, EC 2.3.1.179, 2.3.1.85). Catalysed by fatty acid synthase, animal type: FASN; 3-oxoacyl-[acyl-carrier-protein] synthase II: OXSM.
Step 22: 3-Oxotetradecanoyl-[acp] <=> (3R)-3-Hydroxytetradecanoyl-[acyl-carrier protein]. (3R)-3-Hydroxytetradecanoyl-[acyl-carrier protein] + NADP+ <=> 3-Oxotetradecanoyl-[acp] + NADPH + H+ (R04566, EC 2.3.1.85, 1.1.1.-). Catalysed by fatty acid synthase, animal type: FASN; carbonyl reductase 4 / 3-oxoacyl-[acyl-carrier protein] reductase beta subunit: CBR4.
Step 23: (3R)-3-Hydroxytetradecanoyl-[acyl-carrier protein] <=> trans-Tetradec-2-enoyl-[acp]. (3R)-3-Hydroxytetradecanoyl-[acyl-carrier protein] <=> trans-Tetradec-2-enoyl-[acp] + H2O (R04568, EC 2.3.1.85, 4.2.1.-). Catalysed by fatty acid synthase, animal type: FASN; 3-hydroxyacyl-thioester dehydratase, animal type: HTD2.
Step 24: trans-Tetradec-2-enoyl-[acp] <=> Tetradecanoyl-[acp]. Tetradecanoyl-[acp] + NADP+ <=> trans-Tetradec-2-enoyl-[acp] + NADPH + H+ (R04967, EC 2.3.1.85, 1.3.1.-). Catalysed by fatty acid synthase, animal type: FASN; mitochondrial enoyl-[acyl-carrier protein] reductase / trans-2-enoyl-CoA reductase: MECR.
Step 25: Tetradecanoyl-[acp] + Malonyl-[acyl-carrier protein] <=> 3-Oxohexadecanoyl-[acp]. Tetradecanoyl-[acp] + Malonyl-[acyl-carrier protein] <=> 3-Oxohexadecanoyl-[acp] + CO2 + Acyl-carrier protein (R04968, EC 2.3.1.179, 2.3.1.85). Catalysed by fatty acid synthase, animal type: FASN; 3-oxoacyl-[acyl-carrier-protein] synthase II: OXSM.
Step 26: 3-Oxohexadecanoyl-[acp] <=> (3R)-3-Hydroxypalmitoyl-[acyl-carrier protein]. (3R)-3-Hydroxypalmitoyl-[acyl-carrier protein] + NADP+ <=> 3-Oxohexadecanoyl-[acp] + NADPH + H+ (R04543, EC 2.3.1.85, 1.1.1.-). Catalysed by fatty acid synthase, animal type: FASN; carbonyl reductase 4 / 3-oxoacyl-[acyl-carrier protein] reductase beta subunit: CBR4.
Step 27: (3R)-3-Hydroxypalmitoyl-[acyl-carrier protein] <=> trans-Hexadec-2-enoyl-[acp]. (3R)-3-Hydroxypalmitoyl-[acyl-carrier protein] <=> trans-Hexadec-2-enoyl-[acp] + H2O (R04544, EC 2.3.1.85, 4.2.1.-). Catalysed by fatty acid synthase, animal type: FASN; 3-hydroxyacyl-thioester dehydratase, animal type: HTD2.
Step 28: trans-Hexadec-2-enoyl-[acp] <=> Hexadecanoyl-[acp]. Hexadecanoyl-[acp] + NADP+ <=> trans-Hexadec-2-enoyl-[acp] + NADPH + H+ (R04970, EC 2.3.1.85, 1.3.1.-). Catalysed by fatty acid synthase, animal type: FASN; mitochondrial enoyl-[acyl-carrier protein] reductase / trans-2-enoyl-CoA reductase: MECR.

[Reaction sequence 2]
Step 1: Palmitoyl-CoA <=> trans-Hexadec-2-enoyl-CoA. Palmitoyl-CoA + FAD <=> trans-Hexadec-2-enoyl-CoA + FADH2 (R01279, EC 1.3.3.6, 1.3.8.7, 1.3.8.8). Catalysed by acyl-CoA oxidase: ACOX3 (104018048), ACOX1 (104022875); acyl-CoA dehydrogenase: ACADM (104009229); long-chain-acyl-CoA dehydrogenase: ACADL (104010084).
Step 2: trans-Hexadec-2-enoyl-CoA <=> (S)-3-Hydroxyhexadecanoyl-CoA. (S)-3-Hydroxyhexadecanoyl-CoA <=> trans-Hexadec-2-enoyl-CoA + H2O (R04738, EC 4.2.1.17). Catalysed by enoyl-CoA hydratase: ECHS1 (104013578); enoyl-CoA hydratase / 3-hydroxyacyl-CoA dehydrogenase / 3,2-trans-enoyl-CoA isomerase: EHHADH (104010666); enoyl-CoA hydratase / long-chain 3-hydroxyacyl-CoA dehydrogenase: HADHA (104014780).
Step 3: (S)-3-Hydroxyhexadecanoyl-CoA <=> 3-Oxopalmitoyl-CoA. (S)-3-Hydroxyhexadecanoyl-CoA + NAD+ <=> 3-Oxopalmitoyl-CoA + NADH + H+ (R04737, EC 1.1.1.211, 1.1.1.35). Catalysed by 3-hydroxyacyl-CoA dehydrogenase: HADH (104021316); enoyl-CoA hydratase / 3-hydroxyacyl-CoA dehydrogenase / 3,2-trans-enoyl-CoA isomerase: EHHADH; enoyl-CoA hydratase / long-chain 3-hydroxyacyl-CoA dehydrogenase: HADHA.
Step 4: 3-Oxopalmitoyl-CoA <=> Tetradecanoyl-CoA + Acetyl-CoA. Tetradecanoyl-CoA + Acetyl-CoA <=> CoA + 3-Oxopalmitoyl-CoA (R03991, EC 2.3.1.16). Catalysed by acetyl-CoA acyltransferase 2: ACAA2 (104010858); acetyl-CoA acyltransferase: HADHB (104014721); acetyl-CoA acyltransferase 1: ACAA1 (104021752).
Step 5: Tetradecanoyl-CoA <=> trans-Tetradec-2-enoyl-CoA. Tetradecanoyl-CoA + FAD <=> trans-Tetradec-2-enoyl-CoA + FADH2 (R03990, EC 1.3.3.6, 1.3.8.7, 1.3.8.8). Catalysed by acyl-CoA oxidase: ACOX3, ACOX1; acyl-CoA dehydrogenase: ACADM; long-chain-acyl-CoA dehydrogenase: ACADL.
Step 6: trans-Tetradec-2-enoyl-CoA <=> (S)-3-Hydroxytetradecanoyl-CoA. (S)-3-Hydroxytetradecanoyl-CoA <=> trans-Tetradec-2-enoyl-CoA + H2O (R04740, EC 4.2.1.17). Catalysed by enoyl-CoA hydratase: ECHS1; enoyl-CoA hydratase / 3-hydroxyacyl-CoA dehydrogenase / 3,2-trans-enoyl-CoA isomerase: EHHADH; enoyl-CoA hydratase / long-chain 3-hydroxyacyl-CoA dehydrogenase: HADHA.
Step 7: (S)-3-Hydroxytetradecanoyl-CoA <=> 3-Oxotetradecanoyl-CoA. (S)-3-Hydroxytetradecanoyl-CoA + NAD+ <=> 3-Oxotetradecanoyl-CoA + NADH (R04739, EC 1.1.1.211, 1.1.1.35). Catalysed by 3-hydroxyacyl-CoA dehydrogenase: HADH; enoyl-CoA hydratase / 3-hydroxyacyl-CoA dehydrogenase / 3,2-trans-enoyl-CoA isomerase: EHHADH; enoyl-CoA hydratase / long-chain 3-hydroxyacyl-CoA dehydrogenase: HADHA.
Step 8: 3-Oxotetradecanoyl-CoA <=> Lauroyl-CoA + Acetyl-CoA. Lauroyl-CoA + Acetyl-CoA <=> CoA + 3-Oxotetradecanoyl-CoA (R03858, EC 2.3.1.16). Catalysed by acetyl-CoA acyltransferase 2: ACAA2; acetyl-CoA acyltransferase: HADHB; acetyl-CoA acyltransferase 1: ACAA1.
Step 9: Lauroyl-CoA <=> 2-trans-Dodecenoyl-CoA. Lauroyl-CoA + FAD <=> 2-trans-Dodecenoyl-CoA + FADH2 (R03857, EC 1.3.3.6, 1.3.8.7, 1.3.8.8). Catalysed by acyl-CoA oxidase: ACOX3, ACOX1; acyl-CoA dehydrogenase: ACADM; long-chain-acyl-CoA dehydrogenase: ACADL.
Step 10: 2-trans-Dodecenoyl-CoA <=> (S)-3-Hydroxydodecanoyl-CoA. (S)-3-Hydroxydodecanoyl-CoA <=> 2-trans-Dodecenoyl-CoA + H2O (R04170, EC 4.2.1.17). Catalysed by enoyl-CoA hydratase: ECHS1; enoyl-CoA hydratase / 3-hydroxyacyl-CoA dehydrogenase / 3,2-trans-enoyl-CoA isomerase: EHHADH; enoyl-CoA hydratase / long-chain 3-hydroxyacyl-CoA dehydrogenase: HADHA.
Step 11: (S)-3-Hydroxydodecanoyl-CoA <=> 3-Oxododecanoyl-CoA. (S)-3-Hydroxydodecanoyl-CoA + NAD+ <=> 3-Oxododecanoyl-CoA + NADH + H+ (R04741, EC 1.1.1.211, 1.1.1.35). Catalysed by 3-hydroxyacyl-CoA dehydrogenase: HADH; enoyl-CoA hydratase / 3-hydroxyacyl-CoA dehydrogenase / 3,2-trans-enoyl-CoA isomerase: EHHADH; enoyl-CoA hydratase / long-chain 3-hydroxyacyl-CoA dehydrogenase: HADHA.
Step 12: 3-Oxododecanoyl-CoA <=> Decanoyl-CoA + Acetyl-CoA. Decanoyl-CoA + Acetyl-CoA <=> CoA + 3-Oxododecanoyl-CoA (R04742, EC 2.3.1.16). Catalysed by acetyl-CoA acyltransferase 2: ACAA2; acetyl-CoA acyltransferase: HADHB; acetyl-CoA acyltransferase 1: ACAA1.
Step 13: Decanoyl-CoA <=> trans-Dec-2-enoyl-CoA. Decanoyl-CoA + FAD <=> trans-Dec-2-enoyl-CoA + FADH2 (R04754, EC 1.3.3.6, 1.3.8.7, 1.3.8.8). Catalysed by acyl-CoA oxidase: ACOX3, ACOX1; acyl-CoA dehydrogenase: ACADM; long-chain-acyl-CoA dehydrogenase: ACADL.
Step 14: trans-Dec-2-enoyl-CoA <=> (S)-Hydroxydecanoyl-CoA. (S)-Hydroxydecanoyl-CoA <=> trans-Dec-2-enoyl-CoA + H2O (R04744, EC 4.2.1.17). Catalysed by enoyl-CoA hydratase: ECHS1; enoyl-CoA hydratase / 3-hydroxyacyl-CoA dehydrogenase / 3,2-trans-enoyl-CoA isomerase: EHHADH; enoyl-CoA hydratase / long-chain 3-hydroxyacyl-CoA dehydrogenase: HADHA.
Step 15: (S)-Hydroxydecanoyl-CoA <=> 3-Oxodecanoyl-CoA. (S)-Hydroxydecanoyl-CoA + NAD+ <=> 3-Oxodecanoyl-CoA + NADH + H+ (R04743, EC 1.1.1.211, 1.1.1.35). Catalysed by 3-hydroxyacyl-CoA dehydrogenase: HADH; enoyl-CoA hydratase / 3-hydroxyacyl-CoA dehydrogenase / 3,2-trans-enoyl-CoA isomerase: EHHADH; enoyl-CoA hydratase / long-chain 3-hydroxyacyl-CoA dehydrogenase: HADHA.
Step 16: 3-Oxodecanoyl-CoA <=> Octanoyl-CoA + Acetyl-CoA. Octanoyl-CoA + Acetyl-CoA <=> CoA + 3-Oxodecanoyl-CoA (R03778, EC 2.3.1.16). Catalysed by acetyl-CoA acyltransferase 2: ACAA2; acetyl-CoA acyltransferase: HADHB; acetyl-CoA acyltransferase 1: ACAA1.
Step 17: Octanoyl-CoA <=> trans-Oct-2-enoyl-CoA. Octanoyl-CoA + FAD <=> trans-Oct-2-enoyl-CoA + FADH2 (R03777, EC 1.3.3.6, 1.3.8.7, 1.3.8.8). Catalysed by acyl-CoA oxidase: ACOX3, ACOX1; acyl-CoA dehydrogenase: ACADM; long-chain-acyl-CoA dehydrogenase: ACADL.
Step 18: trans-Oct-2-enoyl-CoA <=> (S)-3-Hydroxyoctanoyl-CoA. (S)-3-Hydroxyoctanoyl-CoA <=> trans-Oct-2-enoyl-CoA + H2O (R04746, EC 4.2.1.17). Catalysed by enoyl-CoA hydratase: ECHS1; enoyl-CoA hydratase / 3-hydroxyacyl-CoA dehydrogenase / 3,2-trans-enoyl-CoA isomerase: EHHADH; enoyl-CoA hydratase / long-chain 3-hydroxyacyl-CoA dehydrogenase: HADHA.
Step 19: (S)-3-Hydroxyoctanoyl-CoA <=> 3-Oxooctanoyl-CoA. (S)-3-Hydroxyoctanoyl-CoA + NAD+ <=> 3-Oxooctanoyl-CoA + NADH + H+ (R04745, EC 1.1.1.211, 1.1.1.35). Catalysed by 3-hydroxyacyl-CoA dehydrogenase: HADH; enoyl-CoA hydratase / 3-hydroxyacyl-CoA dehydrogenase / 3,2-trans-enoyl-CoA isomerase: EHHADH; enoyl-CoA hydratase / long-chain 3-hydroxyacyl-CoA dehydrogenase: HADHA.
Step 20: 3-Oxooctanoyl-CoA <=> Hexanoyl-CoA + Acetyl-CoA. Hexanoyl-CoA + Acetyl-CoA <=> CoA + 3-Oxooctanoyl-CoA (R04747, EC 2.3.1.16). Catalysed by acetyl-CoA acyltransferase 2: ACAA2; acetyl-CoA acyltransferase: HADHB; acetyl-CoA acyltransferase 1: ACAA1.
Step 21: Hexanoyl-CoA <=> trans-Hex-2-enoyl-CoA. Hexanoyl-CoA + FAD <=> trans-Hex-2-enoyl-CoA + FADH2 (R04751, EC 1.3.3.6, 1.3.8.1, 1.3.8.5, 1.3.8.7, 1.3.8.8). Catalysed by acyl-CoA oxidase: ACOX3, ACOX1; butyryl-CoA dehydrogenase: ACADS (104011497); acyl-CoA dehydrogenase: ACADM; long-chain-acyl-CoA dehydrogenase: ACADL; short-chain 2-methylacyl-CoA dehydrogenase: ACADSB (104022112).
Step 22: trans-Hex-2-enoyl-CoA <=> (S)-Hydroxyhexanoyl-CoA. (S)-Hydroxyhexanoyl-CoA <=> trans-Hex-2-enoyl-CoA + H2O (R04749, EC 4.2.1.17). Catalysed by enoyl-CoA hydratase: ECHS1; enoyl-CoA hydratase / 3-hydroxyacyl-CoA dehydrogenase / 3,2-trans-enoyl-CoA isomerase: EHHADH; enoyl-CoA hydratase / long-chain 3-hydroxyacyl-CoA dehydrogenase: HADHA.
Step 23: (S)-Hydroxyhexanoyl-CoA <=> 3-Oxohexanoyl-CoA. (S)-Hydroxyhexanoyl-CoA + NAD+ <=> 3-Oxohexanoyl-CoA + NADH + H+ (R04748, EC 1.1.1.211, 1.1.1.35). Catalysed by 3-hydroxyacyl-CoA dehydrogenase: HADH; enoyl-CoA hydratase / 3-hydroxyacyl-CoA dehydrogenase / 3,2-trans-enoyl-CoA isomerase: EHHADH; enoyl-CoA hydratase / long-chain 3-hydroxyacyl-CoA dehydrogenase: HADHA.
Step 24: 3-Oxohexanoyl-CoA <=> Butanoyl-CoA + Acetyl-CoA. Acetyl-CoA + Butanoyl-CoA <=> CoA + 3-Oxohexanoyl-CoA (R01177, EC 2.3.1.16, 2.3.1.9). Catalysed by acetyl-CoA C-acetyltransferase: ACAT2 (104013788), ACAT1 (104023115); acetyl-CoA acyltransferase 2: ACAA2; acetyl-CoA acyltransferase: HADHB; acetyl-CoA acyltransferase 1: ACAA1.
Step 25: Butanoyl-CoA <=> Crotonoyl-CoA. Butanoyl-CoA + FAD <=> FADH2 + Crotonoyl-CoA (R01175, EC 1.3.3.6, 1.3.8.1, 1.3.8.7). Catalysed by acyl-CoA oxidase: ACOX3, ACOX1; butyryl-CoA dehydrogenase: ACADS; acyl-CoA dehydrogenase: ACADM; short-chain 2-methylacyl-CoA dehydrogenase: ACADSB.
Step 26: Crotonoyl-CoA <=> (S)-3-Hydroxybutanoyl-CoA. (S)-3-Hydroxybutanoyl-CoA <=> Crotonoyl-CoA + H2O (R03026, EC 4.2.1.17). Catalysed by enoyl-CoA hydratase: ECHS1; enoyl-CoA hydratase / 3-hydroxyacyl-CoA dehydrogenase / 3,2-trans-enoyl-CoA isomerase: EHHADH; enoyl-CoA hydratase / long-chain 3-hydroxyacyl-CoA dehydrogenase: HADHA.
Step 27: (S)-3-Hydroxybutanoyl-CoA <=> Acetoacetyl-CoA. (S)-3-Hydroxybutanoyl-CoA + NAD+ <=> Acetoacetyl-CoA + NADH + H+ (R01975, EC 1.1.1.35). Catalysed by 3-hydroxyacyl-CoA dehydrogenase: HADH; enoyl-CoA hydratase / 3-hydroxyacyl-CoA dehydrogenase / 3,2-trans-enoyl-CoA isomerase: EHHADH.
Step 28: Acetoacetyl-CoA <=> Acetyl-CoA. 2 Acetyl-CoA <=> CoA + Acetoacetyl-CoA (R00238, EC 2.3.1.16, 2.3.1.9). Catalysed by acetyl-CoA C-acetyltransferase: ACAT2, ACAT1; acetyl-CoA acyltransferase 2: ACAA2; acetyl-CoA acyltransferase: HADHB; acetyl-CoA acyltransferase 1: ACAA1.

[Reaction sequence 3]
Step 1: Acyl-CoA + Acetyl-CoA => 3-Oxoacyl-CoA. Acyl-CoA + Acetyl-CoA <=> CoA + 3-Oxoacyl-CoA (R00391, EC 2.3.1.16). Catalysed by acetyl-CoA acyltransferase 2: ACAA2; acetyl-CoA acyltransferase: HADHB.
Step 2: 3-Oxoacyl-CoA => (3S)-3-Hydroxyacyl-CoA. (3S)-3-Hydroxyacyl-CoA + NAD+ <=> 3-Oxoacyl-CoA + NADH + H+ (R01778, EC 1.1.1.211, 1.1.1.35). Catalysed by 3-hydroxyacyl-CoA dehydrogenase: HADH; enoyl-CoA hydratase / long-chain 3-hydroxyacyl-CoA dehydrogenase: HADHA.
Step 3: (3S)-3-Hydroxyacyl-CoA => trans-2,3-Dehydroacyl-CoA. (3S)-3-Hydroxyacyl-CoA <=> trans-2,3-Dehydroacyl-CoA + H2O (R02685, EC 4.2.1.17). Catalysed by enoyl-CoA hydratase: ECHS1; enoyl-CoA hydratase / long-chain 3-hydroxyacyl-CoA dehydrogenase: HADHA.
Step 4: trans-2,3-Dehydroacyl-CoA => Acyl-CoA. Acyl-CoA + NADP+ <=> trans-2,3-Dehydroacyl-CoA + NADPH + H+ (R07162, EC 1.3.1.38). Catalysed by mitochondrial enoyl-[acyl-carrier protein] reductase / trans-2-enoyl-CoA reductase: MECR.
Step 5: From the substrate of step 1: Butanoyl-CoA + Acetyl-CoA <=> 3-Oxohexanoyl-CoA. Reaction R01177 (ACAT2, ACAT1, ACAA2, HADHB, ACAA1), as in step 24 of reaction sequence 2.
Step 6: 3-Oxohexanoyl-CoA <=> (S)-Hydroxyhexanoyl-CoA. Reaction R04748 (HADH, EHHADH, HADHA), as in step 23 of reaction sequence 2.
Step 7: (S)-Hydroxyhexanoyl-CoA <=> trans-Hex-2-enoyl-CoA. Reaction R04749 (ECHS1, EHHADH, HADHA), as in step 22 of reaction sequence 2.
Step 8: trans-Hex-2-enoyl-CoA <=> Hexanoyl-CoA. trans-Hex-2-enoyl-CoA + NADPH + H+ <=> Hexanoyl-CoA + NADP+ (R06985, EC 1.3.1.38). Catalysed by mitochondrial enoyl-[acyl-carrier protein] reductase / trans-2-enoyl-CoA reductase: MECR.
Step 9: Hexanoyl-CoA + Acetyl-CoA <=> 3-Oxooctanoyl-CoA. Reaction R04747 (ACAA2, HADHB, ACAA1), as in step 20 of reaction sequence 2.
Step 10: 3-Oxooctanoyl-CoA <=> (S)-3-Hydroxyoctanoyl-CoA. Reaction R04745 (HADH, EHHADH, HADHA), as in step 19 of reaction sequence 2.
Step 11: (S)-3-Hydroxyoctanoyl-CoA <=> trans-Oct-2-enoyl-CoA. Reaction R04746 (ECHS1, EHHADH, HADHA), as in step 18 of reaction sequence 2.
Step 12: trans-Oct-2-enoyl-CoA <=> Octanoyl-CoA. Octanoyl-CoA + NADP+ <=> trans-Oct-2-enoyl-CoA + NADPH + H+ (R03776, EC 1.3.1.38). Catalysed by mitochondrial enoyl-[acyl-carrier protein] reductase / trans-2-enoyl-CoA reductase: MECR.
Step 13: Octanoyl-CoA + Acetyl-CoA <=> 3-Oxodecanoyl-CoA. Reaction R03778 (ACAA2, HADHB, ACAA1), as in step 16 of reaction sequence 2.
Step 14: 3-Oxodecanoyl-CoA <=> (S)-Hydroxydecanoyl-CoA. Reaction R04743 (HADH, EHHADH, HADHA), as in step 15 of reaction sequence 2.
Step 15: (S)-Hydroxydecanoyl-CoA <=> trans-Dec-2-enoyl-CoA. Reaction R04744 (ECHS1, EHHADH, HADHA), as in step 14 of reaction sequence 2.
Step 16: trans-Dec-2-enoyl-CoA <=> Decanoyl-CoA. Decanoyl-CoA + NADP+ <=> trans-Dec-2-enoyl-CoA + NADPH + H+ (R04753, EC 1.3.1.38). Catalysed by mitochondrial enoyl-[acyl-carrier protein] reductase / trans-2-enoyl-CoA reductase: MECR.
Step 17: Decanoyl-CoA + Acetyl-CoA <=> 3-Oxododecanoyl-CoA. Reaction R04742 (ACAA2, HADHB, ACAA1), as in step 12 of reaction sequence 2.
Step 18: 3-Oxododecanoyl-CoA <=> (S)-3-Hydroxydodecanoyl-CoA. Reaction R04741 (HADH, EHHADH, HADHA), as in step 11 of reaction sequence 2.
Step 19: (S)-3-Hydroxydodecanoyl-CoA <=> 2-trans-Dodecenoyl-CoA. Reaction R04170 (ECHS1, EHHADH, HADHA), as in step 10 of reaction sequence 2.
Step 20: 2-trans-Dodecenoyl-CoA <=> Lauroyl-CoA. Lauroyl-CoA + NADP+ <=> 2-trans-Dodecenoyl-CoA + NADPH + H+ (R03856, EC 1.3.1.38). Catalysed by mitochondrial enoyl-[acyl-carrier protein] reductase / trans-2-enoyl-CoA reductase: MECR.
Step 21: Lauroyl-CoA + Acetyl-CoA <=> 3-Oxotetradecanoyl-CoA. Reaction R03858 (ACAA2, HADHB, ACAA1), as in step 8 of reaction sequence 2.
Step 22: 3-Oxotetradecanoyl-CoA <=> (S)-3-Hydroxytetradecanoyl-CoA. Reaction R04739 (HADH, EHHADH, HADHA), as in step 7 of reaction sequence 2.
Step 23: (S)-3-Hydroxytetradecanoyl-CoA <=> trans-Tetradec-2-enoyl-CoA. Reaction R04740 (ECHS1, EHHADH, HADHA), as in step 6 of reaction sequence 2.
Step 24: trans-Tetradec-2-enoyl-CoA <=> Tetradecanoyl-CoA. Tetradecanoyl-CoA + NADP+ <=> trans-Tetradec-2-enoyl-CoA + NADPH + H+ (R03989, EC 1.3.1.38). Catalysed by mitochondrial enoyl-[acyl-carrier protein] reductase / trans-2-enoyl-CoA reductase: MECR.
Step 25: Tetradecanoyl-CoA + Acetyl-CoA <=> 3-Oxopalmitoyl-CoA. Reaction R03991 (ACAA2, HADHB, ACAA1), as in step 4 of reaction sequence 2.
Step 26: 3-Oxopalmitoyl-CoA <=> (S)-3-Hydroxyhexadecanoyl-CoA. Reaction R04737 (HADH, EHHADH, HADHA), as in step 3 of reaction sequence 2.
Step 27: (S)-3-Hydroxyhexadecanoyl-CoA <=> trans-Hexadec-2-enoyl-CoA. Reaction R04738 (ECHS1, EHHADH, HADHA), as in step 2 of reaction sequence 2.
Step 28: trans-Hexadec-2-enoyl-CoA <=> Palmitoyl-CoA. Palmitoyl-CoA + NADP+ <=> trans-Hexadec-2-enoyl-CoA + NADPH + H+ (R01278, EC 1.3.1.38). Catalysed by mitochondrial enoyl-[acyl-carrier protein] reductase / trans-2-enoyl-CoA reductase: MECR.

[Reaction sequence 4]
Step 1: beta-D-Glucose 6-phosphate <=> D-Glucono-1,5-lactone 6-phosphate. beta-D-Glucose 6-phosphate + NADP+ <=> D-Glucono-1,5-lactone 6-phosphate + NADPH + H+ (R02736, EC 1.1.1.363, 1.1.1.49). Catalysed by hexose-6-phosphate dehydrogenase: H6PD (104008976).
Step 2: D-Glucono-1,5-lactone 6-phosphate <=> 6-Phospho-D-gluconate. D-Glucono-1,5-lactone 6-phosphate + H2O <=> 6-Phospho-D-gluconate (R02035, EC 3.1.1.31). Catalysed by hexose-6-phosphate dehydrogenase: H6PD.
Step 3: 6-Phospho-D-gluconate <=> D-Ribulose 5-phosphate. 6-Phospho-D-gluconate + NADP+ <=> D-Ribulose 5-phosphate + CO2 + NADPH + H+ (R01528, EC 1.1.1.44). Catalysed by 6-phosphogluconate dehydrogenase: PGD (104008987). Alternatively: 6-Phospho-D-gluconate + NAD+ <=> D-Ribulose 5-phosphate + CO2 + NADH + H+ (R10221, EC 1.1.1.343). Catalysed by 6-phosphogluconate dehydrogenase: PGD.
Step 4: D-Ribulose 5-phosphate <=> D-Xylulose 5-phosphate (R01529, EC 5.1.3.1). Catalysed by ribulose-phosphate 3-epimerase: RPE (104009866).
Step 5: From the product of step 3: D-Ribulose 5-phosphate <=> D-Ribose 5-phosphate. D-Ribose 5-phosphate <=> D-Ribulose 5-phosphate (R01056, EC 5.3.1.6). Catalysed by ribose 5-phosphate isomerase A: RPIA (104018560).
Step 6: D-Ribose 5-phosphate + D-Xylulose 5-phosphate <=> Sedoheptulose 7-phosphate + D-Glyceraldehyde 3-phosphate. Sedoheptulose 7-phosphate + D-Glyceraldehyde 3-phosphate <=> D-Ribose 5-phosphate + D-Xylulose 5-phosphate (R01641, EC 2.2.1.1). Catalysed by transketolase: TKT (104010826).
Step 7: Sedoheptulose 7-phosphate + D-Glyceraldehyde 3-phosphate <=> D-Erythrose 4-phosphate + D-Fructose 6-phosphate (R08575, EC 2.2.1.2). Catalysed by transaldolase: TALDO1 (104020552).
Step 8: D-Erythrose 4-phosphate + D-Xylulose 5-phosphate <=> D-Fructose 6-phosphate + D-Glyceraldehyde 3-phosphate. D-Fructose 6-phosphate + D-Glyceraldehyde 3-phosphate <=> D-Erythrose 4-phosphate + D-Xylulose 5-phosphate (R01067, EC 2.2.1.1). Catalysed by transketolase: TKT.
Step 9: D-Fructose 6-phosphate <=> alpha-D-Glucose 6-phosphate. alpha-D-Glucose 6-phosphate <=> D-Fructose 6-phosphate (R13199, EC 5.3.1.9). Catalysed by glucose-6-phosphate isomerase: GPI (104013293).
Step 10: alpha-D-Glucose 6-phosphate <=> beta-D-Glucose 6-phosphate (R02739, EC 5.3.1.9). Catalysed by glucose-6-phosphate isomerase: GPI.

[Reaction sequence 5]
Step 1: alpha-D-Glucose <=> alpha-D-Glucose 6-phosphate. ATP + alpha-D-Glucose <=> ADP + alpha-D-Glucose 6-phosphate (R01786, EC 2.7.1.1, 2.7.1.2). Catalysed by hexokinase: HKDC1 (104013489), HK1 (104013490), HK2 (104017587), HK3 (104018992); glucokinase: GCK (104022603). Alternatively: alpha-D-Glucose + ADP <=> alpha-D-Glucose 6-phosphate + AMP (R09085, EC 2.7.1.147). Catalysed by ADP-dependent glucokinase: ADPGK (104016789).
Step 2: alpha-D-Glucose 6-phosphate <=> D-Fructose 6-phosphate. Reaction R13199 (GPI), as in step 9 of reaction sequence 4.
Step 3: D-Fructose 6-phosphate <=> D-Fructose 1,6-bisphosphate. ATP + D-Fructose 6-phosphate <=> ADP + D-Fructose 1,6-bisphosphate (R00756, EC 2.7.1.11). Catalysed by 6-phosphofructokinase 1: PFKL (104010632), PFKM (104017540), PFKP (104022264).
Step 4: D-Fructose 1,6-bisphosphate <=> Glycerone phosphate + D-Glyceraldehyde 3-phosphate (R01068, EC 4.1.2.13). Catalysed by fructose-bisphosphate aldolase, class I: ALDOC (104012782), ALDOB (104019845).
Step 5: Glycerone phosphate <=> D-Glyceraldehyde 3-phosphate. D-Glyceraldehyde 3-phosphate <=> Glycerone phosphate (R01015, EC 5.3.1.1). Catalysed by triosephosphate isomerase (TIM): TPI1 (104022498).
Step 6: D-Glyceraldehyde 3-phosphate <=> 3-Phospho-D-glyceroyl phosphate. D-Glyceraldehyde 3-phosphate + Orthophosphate + NAD+ <=> 3-Phospho-D-glyceroyl phosphate + NADH + H+ (R01061, EC 1.2.1.12). Catalysed by glyceraldehyde 3-phosphate dehydrogenase (phosphorylating): GAPDH (104009682).
Step 7: 3-Phospho-D-glyceroyl phosphate <=> 3-Phospho-D-glycerate. ATP + 3-Phospho-D-glycerate <=> ADP + 3-Phospho-D-glyceroyl phosphate (R01512, EC 2.7.2.3). Catalysed by phosphoglycerate kinase: PGK1 (104023575).
Step 8: 3-Phospho-D-glycerate <=> 2-Phospho-D-glycerate. 2-Phospho-D-glycerate <=> 3-Phospho-D-glycerate (R01518, EC 5.4.2.11). Catalysed by 2,3-bisphosphoglycerate-dependent phosphoglycerate mutase: PGAM1 (104013624); bisphosphoglycerate/phosphoglycerate mutase: BPGM (104017943).
Step 9: 2-Phospho-D-glycerate <=> Phosphoenolpyruvate. 2-Phospho-D-glycerate <=> Phosphoenolpyruvate + H2O (R00658, EC 4.2.1.11). Catalysed by enolase 1/2/3: ENO1 (104008973), ENO2 (104009458); enolase 4: ENO4 (104022386).
Step 10: Phosphoenolpyruvate <=> Pyruvate. ATP + Pyruvate <=> ADP + Phosphoenolpyruvate (R00200, EC 2.7.1.40). Catalysed by pyruvate kinase: PKM (104016703).

This pathway is Metabolic pathways - Nipponia nippon (crested ibis).
KEGG pathway nni01100
Class: Pathway map
